Path2Models BMID000000141796: genome-scale metabolic model of Desulfococcus oleovorans (strain DSM 6200 / Hxd3)
Generated automatically from KEGG and MetaCyc with the SuBliMinaL Toolbox for the Path2Models project (PMID 24180668). The file also holds 1665 placeholder transport steps without genes, one for each metabolite, which are not listed.

The model has 1645 reactions, 3267 metabolites and 1206 genes. Metabolites by compartment: intracellular 1617, extracellular 1617, biomass 33.
The model assigns no subsystems; reactions are grouped by the KEGG pathway of their KEGG reaction, so a group may be only a fragment of its pathway. Arrows are two-way because the pipeline did not curate directions.

Subsystems (reactions, genes):
- Reactions with no subsystem: 659, 417
- Purine metabolism: 85, 94
- Pyrimidine metabolism: 57, 56
- Porphyrin and chlorophyll metabolism: 42, 45
- Arginine and proline metabolism: 41, 57
- Pyruvate metabolism: 37, 63
- Methane metabolism: 35, 66
- Glycolysis / Gluconeogenesis: 35, 63
- Fatty acid biosynthesis: 35, 10
- Amino sugar and nucleotide sugar metabolism: 34, 50
- Carbon fixation pathways in prokaryotes: 34, 99
- Cysteine and methionine metabolism: 32, 31
- Fatty acid degradation: 31, 41
- Phenylalanine, tyrosine and tryptophan biosynthesis: 29, 40
- Glycine, serine and threonine metabolism: 27, 47
- Aminoacyl-tRNA biosynthesis: 27, 54
- Citrate cycle (TCA cycle): 26, 39
- Fatty acid elongation: 25, 35
- Alanine, aspartate and glutamate metabolism: 25, 49
- Butanoate metabolism: 24, 68
- Glyoxylate and dicarboxylate metabolism: 24, 38
- Valine, leucine and isoleucine biosynthesis: 24, 17
- Pantothenate and CoA biosynthesis: 23, 28
- Carbon fixation in photosynthetic organisms: 20, 38
- One carbon pool by folate: 20, 22
- Glycerophospholipid metabolism: 20, 33
- Valine, leucine and isoleucine degradation: 19, 30
- Folate biosynthesis: 19, 19
- Fructose and mannose metabolism: 18, 27
- Terpenoid backbone biosynthesis: 18, 29
- Phenylalanine metabolism: 18, 32
- Nicotinate and nicotinamide metabolism: 17, 19
- Pentose phosphate pathway: 16, 29
- Ubiquinone and other terpenoid-quinone biosynthesis: 16, 12
- Nitrogen metabolism: 15, 28
- Lipopolysaccharide biosynthesis: 15, 18
- Vitamin B6 metabolism: 15, 11
- Peptidoglycan biosynthesis: 14, 21
- Propanoate metabolism: 13, 28
- Tryptophan metabolism: 12, 43
- Benzoate degradation: 12, 35
- Tyrosine metabolism: 12, 5
- Riboflavin metabolism: 12, 17
- Biotin metabolism: 12, 12
- Starch and sucrose metabolism: 11, 21
- Sulfur metabolism: 11, 14
- Lysine biosynthesis: 11, 23
- Histidine metabolism: 11, 19
- Glutathione metabolism: 10, 6
- Selenocompound metabolism: 10, 13
- Steroid degradation: 10, 2
- Lysine degradation: 9, 38
- Glycerolipid metabolism: 9, 17
- alpha-Linolenic acid metabolism: 9, 23
- beta-Alanine metabolism: 8, 11
- Thiamine metabolism: 8, 10
- Galactose metabolism: 7, 7
- Streptomycin biosynthesis: 7, 15
- Inositol phosphate metabolism: 6, 4
- Taurine and hypotaurine metabolism: 6, 9
- D-Glutamine and D-glutamate metabolism: 6, 23
- C5-Branched dibasic acid metabolism: 6, 11
- Biosynthesis of unsaturated fatty acids: 5, 8
- Chloroalkane and chloroalkene degradation: 5, 2
- Geraniol degradation: 4, 5
- Tropane, piperidine and pyridine alkaloid biosynthesis: 4, 5
- Styrene degradation: 4, 7
- Chlorocyclohexane and chlorobenzene degradation: 4, 1
- Polyketide sugar unit biosynthesis: 4, 12
- Pentose and glucuronate interconversions: 3, 7
- Aminobenzoate degradation: 3, 22
- Cyanoamino acid metabolism: 3, 6
- Glucosinolate biosynthesis: 3, 2
- Isoquinoline alkaloid biosynthesis: 3, 3
- Phenylpropanoid biosynthesis: 3, 1
- Retinol metabolism: 3, 2
- Steroid hormone biosynthesis: 3, 2
- Xylene degradation: 3, 1
- Synthesis and degradation of ketone bodies: 2, 8
- Novobiocin biosynthesis: 2, 4
- Caprolactam degradation: 2, 8
- D-Alanine metabolism: 2, 6
- Naphthalene degradation: 2, 1
- Nitrotoluene degradation: 2, 8
- Limonene and pinene degradation: 2, 2
- Toluene degradation: 2, 17
- Dioxin degradation: 2, 1
- Butirosin and neomycin biosynthesis: 2, 7
- Ascorbate and aldarate metabolism: 1, 4
- Benzoxazinoid biosynthesis: 1, 4
- Biosynthesis of vancomycin group antibiotics: 1, 3
- Carotenoid biosynthesis: 1, 1
- Ether lipid metabolism: 1, 1
- Zeatin biosynthesis: 1, 1
- N-Glycan biosynthesis: 1, 1
- Biosynthesis of ansamycins: 1, 3
- Ethylbenzene degradation: 1, 2
- Brassinosteroid biosynthesis: 1, 2
- Penicillin and cephalosporin biosynthesis: 1, 1
- Polycyclic aromatic hydrocarbon degradation: 1, 0
- Biosynthesis of type II polyketide products: 1, 4
- Primary bile acid biosynthesis: 1, 0

Biomass reaction BIOMASS_REACTION: glycine + L-tyrosine zwitterion + L-aspartate(1-) + L-lysinium(1+) + L-threonine zwitterion + L-isoleucine zwitterion + L-leucine zwitterion + L-valine zwitterion + L-argininium(1+) + L-asparagine zwitterion + glutamate(1-) + L-glutamine zwitterion + L-proline + L-histidine zwitterion + L-alanine zwitterion + L-serine + L-cysteine zwitterion + L-methionine zwitterion + L-phenylalanine + L-tryptophan zwitterion + AMP + GMP(3-) + CMP + UMP(2-) + dAMP + dGMP(2-) + dCMP(2-) + dTMP + glycogen + ATP => ADP + phosphate + biomass